One subsystem of Prokaryote_Universal (emmamglass/reconstructor), a genome-scale metabolic model of an organism or community that the file does not name: 3 reactions.
The model file names no subsystems; reactions are grouped by the subsystem or pathway that their identifiers have in BiGG, VMH, KEGG or MetaCyc, so a group may be only a fragment of its pathway.

reaction | equation | compartment | EC | gene rule | PMID
RXN-12347 | S-Adenosyl-L-methionine + 1,2-Diacylglycerol (E.coli) <-> H+ + 5-Methylthioadenosine + Diacylglycerolhomoserines | cytosol | - | - | -
RXN-12347 | S-Adenosyl-L-methionine + 1,2-Diacylglycerol (E.coli) <-> H+ + 5-Methylthioadenosine + Diacylglycerolhomoserines | cytosol | - | - | -
RXN-12348 | 3 S-Adenosyl-L-methionine + Diacylglycerolhomoserines <-> 3 S-Adenosyl-homocysteine + 3 H+ + Diacylglycerol-NNN-trimethylhomoserines | cytosol | 2.1.1.M42 | - | -

Subsystem: diacylglyceryl-N,N,N-trimethylhomoserine biosynthesis